1358410.3 (emmamglass/PATHGENN): Amino sugar and nucleotide sugar metabolism
Organism: Campylobacter coli 15-537360
19 reactions and 18 genes.
The model file names no subsystems; reactions are grouped by the subsystem or pathway that their identifiers have in BiGG, VMH, KEGG or MetaCyc, so a group may be only a fragment of its pathway.
Identifiers like vsa:VSAL_I3011 are KEGG genes, often of other species, which seem to stand in for this genome's matching genes.

reaction | equation | compartment | EC | gene rule | PMID
phosphoenolpyruvate:N-acetyl-D-mannosamine C-(1-carboxyvinyl)transferase (phosphate-hydrolysing, 2-carboxy-2-oxoethyl-forming) | Phosphoenolpyruvate + N-Acetyl-D-mannosamine + H2O → 5-acetamido-3,5-dideoxy-D-glycero-beta-D-galacto-non-2-ulopyranosonate + Phosphate | cytosol | 2.5.1.56 | vsa:VSAL_I3011 | -
Phosphoenolpyruvate:N-Acetyl-D-Mannosamine-6-Phosphate C-(1-Carboxyvinyl)Transferase (Phosphate-Hydrolysing, 2-Carboxy-2-Oxoethyl-Forming) | N-Acetylmannosamine 6-phosphate + H2O + Phosphoenolpyruvate → N-Acetylneuraminate 9-phosphate + Phosphate | cytosol | 2.5.1.56, 2.5.1.57 | vsa:VSAL_I3011 | -
acetyl-CoA:UDP-4-amino-4,6-dideoxy-N-acetyl-beta-L-altrosamine 4-N-acetyltransferase | UDP-2-acetamido-4-amino-2,4,6-trideoxy-beta-L-altrose + Acetyl-CoA → UDP-2,4-bis(acetamido)-2,4,6-trideoxy-beta-L-altropyranose + CoA + H+ | cytosol | 2.3.1.-, 2.3.1.202 | cjj:CJJ81176_1330 | -
UDP-2,4-bis(acetamido)-2,4,6-trideoxy-beta-L-altropyranose hydrolase | UDP-2,4-bis(acetamido)-2,4,6-trideoxy-beta-L-altropyranose + H2O ⇌ 2,4-Bis(acetamido)-2,4,6-trideoxy-beta-L-altropyranose + UDP | cytosol | 3.6.1.57 | cje:Cj1312 | -
phosphoenolpyruvate:2,4-bis(acetylamino)-2,4,6-trideoxy-beta-L-altropyranose transferase (phosphate-hydrolysing, 2,7-acetylamino-transfering, 2-carboxy-2-oxoethyl-forming) | 2,4-Bis(acetamido)-2,4,6-trideoxy-beta-L-altropyranose + H2O + Phosphoenolpyruvate → 5,7-Bis(acetylamino)-3,5,7,9-tetradeoxy-L-glycero-alpha-L-manno-2-nonulopyranosonic acid + Phosphate | cytosol | 2.5.1.97 | ccq:N149_1280 | -
CTP:pseudaminate cytidylyltransferase | 5,7-Bis(acetylamino)-3,5,7,9-tetradeoxy-L-glycero-alpha-L-manno-2-nonulopyranosonic acid + CTP → CMP-5,7-diacetamido-3,5,7,9-tetradeoxy-L-glycero-alpha-L-manno-non-2-ulopyranosonate + PPi + H+ | cytosol | 2.7.7.81 | ccc:G157_02250 | -
CDPglucose 4,6-hydro-lyase | CDP-glucose → CDP-4-dehydro-6-deoxy-D-glucose + H2O | cytosol | 4.2.1.45 | ccq:N149_1083 | -
CDP-4-dehydro-3,6-dideoxy-D-glucose:NAD+ 3-oxydoreductase | CDP-4-dehydro-3,6-dideoxy-D-glucose + H2O + NAD ⇌ NADH + H+ + CDP-4-dehydro-6-deoxy-D-glucose | cytosol | 1.17.1.1 | ccc:G157_03205 or ccc:G157_03240 | -
CDP-4-dehydro-3,6-dideoxy-D-glucose:NADP+ 3-oxydoreductase | H2O + NADP + CDP-4-dehydro-3,6-dideoxy-D-glucose ⇌ NADPH + H+ + CDP-4-dehydro-6-deoxy-D-glucose | cytosol | 1.17.1.1 | ccc:G157_03205 or ccc:G157_03240 | -
UDP-N-acetylmuramate:NADP+ oxidoreductase | NADP + UDP-MurNAc ⇌ NADPH + H+ + UDP-N-acetylglucosamine enolpyruvate | cytosol | 1.1.1.158, 1.3.1.98 | ccc:G157_08255 | -
UDP-N-acetylmuramate:NADP+ oxidoreductase | UDP-MurNAc + NAD ⇌ NADH + H+ + UDP-N-acetylglucosamine enolpyruvate | cytosol | 1.1.1.158, 1.3.1.98 | ccc:G157_08255 | -
Phosphoglucosamine Mutase | D-Glucosamine phosphate ⇌ D-Glucosamine1-phosphate | cytosol | 5.4.2.10 | ccc:G157_06840 | -
Glucosamine-1-Phosphate N-Acetyltransferase | D-Glucosamine1-phosphate + Acetyl-CoA → CoA + H+ + N-Acetyl-D-glucosamine1-phosphate | cytosol | 2.3.1.157 | ccq:N149_0761 | -
Udp-N-Acetylglucosamine Diphosphorylase | UTP + N-Acetyl-D-glucosamine1-phosphate ⇌ PPi + UDP-N-acetylglucosamine | cytosol | 2.7.7.23 | ccq:N149_0761 | -
Udp-N-Acetylglucosamine Hydro-Lyase (Inverting; Udp-2-Acetamido-2,6-Dideoxy-Beta-L-Arabino-Hexos-4-Ulose-Forming) | UDP-N-acetylglucosamine → UDP-2-acetamido-2,6-dideoxy-beta-L-arabino-4-hexulose + H2O | cytosol | 4.2.1.115 | ccq:N149_1254 or gah:GAH_01467 | -
Udp-4-Amino-4,6-Dideoxy-N-Acetyl-Beta-L-Altrosamine:2-Oxoglutarate Aminotransferase | UDP-2-acetamido-4-amino-2,4,6-trideoxy-beta-L-altrose + 2-Oxoglutarate ⇌ L-Glutamate + UDP-2-acetamido-2,6-dideoxy-beta-L-arabino-4-hexulose | cytosol | 2.6.1.92 | ccq:N149_1255 or psyt:DSAG12_01861 | -
rxn07474 | UDP-L-Ara4O + L-Glutamate ⇌ UDP-L-Ara4N + 2-Oxoglutarate | cytosol | 2.6.1.87, 2.6.1.92 | hpak:JT17_03390 | -
Phosphoenolpyruvate:Udp-N-Acetyl-D-Glucosamine 1-Carboxyvinyl-Transferase | UDP-N-acetylglucosamine + Phosphoenolpyruvate → UDP-N-acetylglucosamine enolpyruvate + Phosphate | cytosol | 2.5.1.7 | ccc:G157_04355 | -
UDP-N-acetyl-D-glucosamine 2-epimerase | UDP-N-acetylglucosamine ⇌ UDP-N-acetyl-D-mannosamine | cytosol | 5.1.3.14 | gka:GK3126 | -

Genes: ccq:N149_1254, gah:GAH_01467, ccc:G157_02250, vsa:VSAL_I3011, ccc:G157_04355, gka:GK3126, hpak:JT17_03390, ccq:N149_1280, ccq:N149_0761, cjj:CJJ81176_1330, ccq:N149_1083, ccc:G157_08255, ccq:N149_1255, psyt:DSAG12_01861, ccc:G157_03205, ccc:G157_03240, cje:Cj1312, ccc:G157_06840